Fatty acid activation in Saccharomyces cerevisiae S288C
Subsystem of cerevisiaeMod1a (notblank/Sacaromises-B-and-C), a genome-scale metabolic model of Saccharomyces cerevisiae S288C. It holds 4 reactions and 3 genes.
The model file names no subsystems; reactions are grouped by the subsystem or pathway that their identifiers have in BiGG, VMH, KEGG or MetaCyc, so a group may be only a fragment of its pathway.

1. Fatty acid  CoA ligase  hexadecanoate (FACOAL160), EC 6.2.1.3
   ATP + CoA + Hexadecanoate (n-C16:0) <-> AMP + Palmitoyl-CoA (n-C16:0CoA) + Diphosphate  (cytosol)
   Genes: FAA1 or FAA3 or FAA4

2. Fatty acid  CoA ligase  hexadecenoate (FACOAL161)
   ATP + CoA + Hexadecenoate (n-C16:1) <-> AMP + Hexadecenoyl-CoA (n-C16:1CoA) + Diphosphate  (cytosol)
   Genes: FAA1 or FAA3 or FAA4

3. Fatty acid  CoA ligase  octadecanoate (FACOAL180), EC 6.2.1.3
   ATP + CoA + Octadecanoate (n-C18:0) <-> AMP + Diphosphate + Stearoyl-CoA (n-C18:0CoA)  (cytosol)
   Genes: FAA1 or FAA3 or FAA4

4. Fatty acid  CoA ligase  octadecenoate (FACOAL181)
   ATP + CoA + Octadecenoate (n-C18:1) <-> AMP + Octadecenoyl-CoA (n-C18:1CoA) + Diphosphate  (cytosol)
   Genes: FAA1 or FAA3 or FAA4

Genes: FAA1, FAA3, FAA4